yl_perox_manipulated (erik40021/Modeling_iGEM): Transport Nuclear
Organism: an organism or community that the file does not name
23 reactions.

reaction | equation | compartment | EC | gene rule | PMID
2 Octaprenyl 6 hydroxyphenol nuclear transport | 2 Octaprenyl 6 hydroxyphenol 5 repeating units [cytoplasm] ⇌ 2 Octaprenyl 6 hydroxyphenol 5 repeating units [nucleus] | several | - | - | -
2 Octaprenyl 6 methoxyprenol nuclear transport | 2 Octaprenyl 6 methoxyphenol 5 repeating units [cytoplasm] ⇌ 2 Octaprenyl 6 methoxyphenol 5 repeating units [nucleus] | several | - | - | -
S adenosyl L homocysteine nuclear transport | S Adenosyl L homocysteine [cytoplasm] ⇌ S Adenosyl L homocysteine [nucleus] | several | - | - | -
2 oxoglutarate nuclear transport via proton symport | H [cytoplasm] + 2_Oxoglutarate [cytoplasm] ⇌ 2_Oxoglutarate [nucleus] + H [nucleus] | several | - | - | -
S adenosyl L methionine nuclear transport | S Adenosyl L methionine [cytoplasm] ⇌ S Adenosyl L methionine [nucleus] | several | - | - | -
N carbomoyl L aspartate transport diffusion | N Carbamoyl L aspartate [nucleus] ⇌ N Carbamoyl L aspartate [cytoplasm] | several | - | - | -
CDP nuclear transport | CDP [cytoplasm] ⇌ CDP [nucleus] | several | - | - | -
CO2 nuclear transport via diffusion | CO2 [nucleus] ⇌ CO2 [cytoplasm] | several | - | - | -
DADP nuclear transport | dADP [cytoplasm] ⇌ dADP [nucleus] | several | - | - | -
dCDP nuclear transport | dCDP [cytoplasm] ⇌ dCDP [nucleus] | several | - | - | -
dGDP nuclear transport | dGDP [cytoplasm] ⇌ dGDP [nucleus] | several | - | - | -
dUMP nuclear transport | dUMP [cytoplasm] ⇌ dUMP [nucleus] | several | - | - | -
GDP nuclear transport | GDP [cytoplasm] ⇌ GDP [nucleus] | several | - | - | -
glutamine nuclear transport via proton symport | H [cytoplasm] + L_Glutamine [cytoplasm] ⇌ H [nucleus] + L_Glutamine [nucleus] | several | - | - | -
glutamate nuclear transport via proton symport | H [cytoplasm] + L_Glutamate [cytoplasm] ⇌ H [nucleus] + L_Glutamate [nucleus] | several | - | - | -
aspartate nuclear transport via proton symport | H [cytoplasm] + L_Aspartate [cytoplasm] ⇌ H [nucleus] + L_Aspartate [nucleus] | several | - | - | -
phosphatidyl 1D myo insoitol nuclear transport yeast specific | phosphatidyl 1D myo inositol yeast specific [cytoplasm] ⇌ phosphatidyl 1D myo inositol yeast specific [nucleus] | several | - | - | -
phosphatidyl 1D myo 4 inositol nuclear transport yeast specific | phosphatidyl 1D myo 4 inositol yeast specific [cytoplasm] ⇌ phosphatidyl 1D myo 4 inositol yeast specific [nucleus] | several | - | - | -
carbamoyl phosphate nuclear transport via diffusion | Carbamoyl_phosphate [cytoplasm] ⇌ Carbamoyl_phosphate [nucleus] | several | - | - | -
S Dihydrooroate nuclear transport | S Dihydroorotate [cytoplasm] ⇌ S Dihydroorotate [nucleus] | several | - | - | -
H2O transport nuclear | H2O [nucleus] ⇌ H2O [cytoplasm] | several | - | - | -
phosphate nuclear transport via proton symport | H [cytoplasm] + Phosphate [cytoplasm] ⇌ H [nucleus] + Phosphate [nucleus] | several | - | - | -
UMP nuclear transport | UMP [cytoplasm] ⇌ UMP [nucleus] | several | - | - | -